Lysine degradation in Microcystis aeruginosa PCC 9701
Subsystem of Microcystis_aeruginosa_PCC_9701_net_KBase_model (jackmeersman/ComputationalBiologyResearch), a genome-scale metabolic model of Microcystis aeruginosa PCC 9701. It holds 3 reactions and 3 genes.
The model file names no subsystems; reactions are grouped by the subsystem or pathway that their identifiers have in BiGG, VMH, KEGG or MetaCyc, so a group may be only a fragment of its pathway.

1. 6-Amino-2-oxohexanoate cyclation
   2-Oxo-6-aminocaproate → H2O + H+ + delta1-Piperideine-2-carboxylate  (cytosol_0)
   Genes: unknown gene

2. Butanoyl-CoA:(acceptor) 2,3-oxidoreductase, EC 1.3.1.44, 1.3.8.1
   NADH + H+ + Crotonyl-CoA → NAD + Butyryl-CoA  (cytosol_0)
   Genes: kb|g.27461.CDS.2805 or kb|g.27461.CDS.1323

3. N2 D 1 carboxylethyl L lysine NADP oxidoreductase L lysine forming, EC 1.5.1.16
   H2O + NADP + Lysopine ⇌ NADPH + Pyruvate + L-Lysine + H+  (cytosol_0)
   Genes: kb|g.27461.CDS.323